A KEGG organism pathway
Organism: Petaurus breviceps papuanus (sugar glider) (Eukaryotes > Animals > Mammals > other Metatheria) (part 2 of 2)
Projected from a reference pathway through KEGG orthologs, so not all of it need apply to this organism.

Further reactions
* Succinate semialdehyde <=> Succinate. Succinate semialdehyde + NAD+ + H2O <=> Succinate + NADH + H+ (R00713, EC 1.2.1.24). Catalysed by succinate-semialdehyde dehydrogenase: ALDH5A1 (138166553).
* Oxaloacetate <=> Phosphoenolpyruvate. GTP + Oxaloacetate <=> GDP + Phosphoenolpyruvate + CO2 (R00431, EC 4.1.1.32). Catalysed by phosphoenolpyruvate carboxykinase (GTP): PCK1 (138149449), PCK2 (138168914).
* Oxaloacetate <=> Phosphoenolpyruvate. ITP + Oxaloacetate <=> IDP + Phosphoenolpyruvate + CO2 (R00726, EC 4.1.1.32). Catalysed by phosphoenolpyruvate carboxykinase (GTP): PCK1, PCK2.
* L-Glutamate <=> 2-Oxoglutarate. L-Glutamate + NAD+ + H2O <=> 2-Oxoglutarate + Ammonia + NADH + H+ (R00243, EC 1.4.1.3). Catalysed by glutamate dehydrogenase (NAD(P)+): GLUD1.
* 2-Oxoglutarate <=> Succinyl-CoA. 2-Oxoglutarate + CoA + NAD+ <=> Succinyl-CoA + CO2 + NADH + H+ (R08549, EC 1.2.1.105). Catalysed by 2-oxoglutarate dehydrogenase E1 component: OGDHL (138145569), OGDH (138149053); dihydrolipoyl dehydrogenase: DLD; 2-oxoglutarate dehydrogenase E2 component (dihydrolipoamide succinyltransferase): DLST (138164420).
* L-Glutamate <=> 4-Aminobutanoate. L-Glutamate <=> 4-Aminobutanoate + CO2 (R00261, EC 4.1.1.15). Catalysed by glutamate decarboxylase: GAD1 (138155430), GAD2 (138159953), 138171308.
* 4-Aminobutanoate <=> Succinate semialdehyde. 4-Aminobutanoate + 2-Oxoglutarate <=> Succinate semialdehyde + L-Glutamate (R01648, EC 2.6.1.19). Catalysed by 4-aminobutyrate aminotransferase / (S)-3-amino-2-methylpropionate transaminase: ABAT (138159268).
* L-Glutamate <=> L-Glutamyl-tRNA(Glu). tRNA(Glu) + L-Glutamate + ATP <=> L-Glutamyl-tRNA(Glu) + Diphosphate + AMP (R05578, EC 6.1.1.17). Catalysed by glutamyl-tRNA synthetase: EARS2 (138162257); bifunctional glutamyl/prolyl-tRNA synthetase: EPRS1 (138144633).
* 5-Aminolevulinate <=> Porphobilinogen. 2 5-Aminolevulinate <=> Porphobilinogen + 2 H2O (R00036, EC 4.2.1.24). Catalysed by porphobilinogen synthase: ALAD (138147209).
* Porphobilinogen <=> Hydroxymethylbilane. 4 Porphobilinogen + H2O <=> Hydroxymethylbilane + 4 Ammonia (R00084, EC 2.5.1.61). Catalysed by hydroxymethylbilane synthase: HMBS (138145042).
* Hydroxymethylbilane <=> Uroporphyrinogen III. Hydroxymethylbilane <=> Uroporphyrinogen III + H2O (R03165, EC 4.2.1.75). Catalysed by uroporphyrinogen-III synthase: UROS (138172132).
* Isocitrate <=> 2-Oxoglutarate. Isocitrate + NAD+ <=> 2-Oxoglutarate + CO2 + NADH + H+ (R00709, EC 1.1.1.41). Catalysed by isocitrate dehydrogenase (NAD+): IDH3A (138148612), IDH3B (138149171), 138175091, 138176293, IDH3G (138177321).
* 3-Phospho-D-glycerate <=> 3-Phosphonooxypyruvate. 3-Phospho-D-glycerate + NAD+ <=> 3-Phosphonooxypyruvate + NADH + H+ (R01513, EC 1.1.1.95). Catalysed by D-3-phosphoglycerate dehydrogenase / 2-oxoglutarate reductase: PHGDH (138162781).
* D-Ribose 5-phosphate <=> 5-Phospho-alpha-D-ribose 1-diphosphate. ATP + D-Ribose 5-phosphate <=> AMP + 5-Phospho-alpha-D-ribose 1-diphosphate (R01049, EC 2.7.6.1). Catalysed by ribose-phosphate pyrophosphokinase: 138142062, PRPS1 (138171001).
* L-Pipecolate <=> (S)-2,3,4,5-Tetrahydropyridine-2-carboxylate. L-Pipecolate + Oxygen <=> (S)-2,3,4,5-Tetrahydropyridine-2-carboxylate + Hydrogen peroxide (R02204, EC 1.5.3.7). Catalysed by sarcosine oxidase / L-pipecolate oxidase: PIPOX (138162519).
* L-2-Aminoadipate 6-semialdehyde <=> L-2-Aminoadipate. L-2-Aminoadipate 6-semialdehyde + NAD+ + H2O <=> L-2-Aminoadipate + NADH + H+ (R03102, EC 1.2.1.31). Catalysed by aldehyde dehydrogenase family 7 member A1: ALDH7A1.
* L-2-Aminoadipate 6-semialdehyde <=> L-2-Aminoadipate. L-2-Aminoadipate 6-semialdehyde + NADP+ + H2O <=> L-2-Aminoadipate + NADPH + H+ (R03103, EC 1.2.1.31). Catalysed by aldehyde dehydrogenase family 7 member A1: ALDH7A1.
* L-Serine <=> 5,10-Methylenetetrahydromethanopterin. L-Serine + 5,6,7,8-Tetrahydromethanopterin <=> 5,10-Methylenetetrahydromethanopterin + Glycine + H2O (R09099, EC 2.1.2.1). Catalysed by glycine hydroxymethyltransferase: 138154988, SHMT1.
* 2-Phospho-D-glycerate <=> 3-Phospho-D-glycerate (R01518, EC 5.4.2.11). Catalysed by 2,3-bisphosphoglycerate-dependent phosphoglycerate mutase: 138156823; bisphosphoglycerate/phosphoglycerate mutase: BPGM (138160623).
* alpha-D-Glucose 6-phosphate <=> beta-D-Fructose 6-phosphate (R02740, EC 5.3.1.9). Catalysed by glucose-6-phosphate isomerase: GPI.
* Homogentisate <=> 4-Maleylacetoacetate. Homogentisate + Oxygen <=> 4-Maleylacetoacetate (R02519, EC 1.13.11.5). Catalysed by homogentisate 1,2-dioxygenase: HGD (138147471).
* 4-Maleylacetoacetate <=> 4-Fumarylacetoacetate (R03181, EC 5.2.1.2). Catalysed by maleylacetoacetate isomerase: GSTZ1 (138164454).
* 3-Fumarylpyruvate <=> Fumarate + Pyruvate. 3-Fumarylpyruvate + H2O <=> Fumarate + Pyruvate (R01085, EC 3.7.1.5). Catalysed by acylpyruvate hydrolase: FAHD1 (138141796).
* Gentisate aldehyde <=> 2,5-Dihydroxybenzoate. 2,5-Dihydroxybenzoate + Hydrogen peroxide <=> Gentisate aldehyde + Oxygen + H2O (R02657, EC 1.2.3.1). Catalysed by aldehyde oxidase: 138146721, 138147572.
* S-(Hydroxymethyl)glutathione <=> S-Formylglutathione. S-(Hydroxymethyl)glutathione + NAD+ <=> S-Formylglutathione + NADH + H+ (R06983, EC 1.1.1.284). Catalysed by S-(hydroxymethyl)glutathione dehydrogenase / alcohol dehydrogenase: 138165868.
* S-Formylglutathione <=> Formate. S-Formylglutathione + H2O <=> Formate + Glutathione (R00527, EC 3.1.2.12). Catalysed by S-formylglutathione hydrolase: ESD (138142598).
* 5-Methyltetrahydrofolate <=> 5,10-Methylenetetrahydrofolate. 5-Methyltetrahydrofolate + NADP+ <=> 5,10-Methylenetetrahydrofolate + NADPH + H+ (R01224, EC 1.5.1.53). Catalysed by methylenetetrahydrofolate reductase (NADPH): MTHFR (138154551).
* D-Gluconic acid <=> 6-Phospho-D-gluconate. ATP + D-Gluconic acid <=> ADP + 6-Phospho-D-gluconate (R01737, EC 2.7.1.12). Catalysed by gluconokinase: IDNK (138175046).
* Xanthine <=> Urate. Xanthine + NAD+ + H2O <=> Urate + NADH + H+ (R02103, EC 1.17.1.4). Catalysed by xanthine dehydrogenase/oxidase: XDH (138176447).
* Urate <=> 5-Hydroxyisourate. Urate + Oxygen + H2O <=> 5-Hydroxyisourate + Hydrogen peroxide (R02106, EC 1.7.3.3). Catalysed by urate oxidase: 138166099.
* 5-Hydroxyisourate <=> 5-Hydroxy-2-oxo-4-ureido-2,5-dihydro-1H-imidazole-5-carboxylate. 5-Hydroxyisourate + H2O <=> 5-Hydroxy-2-oxo-4-ureido-2,5-dihydro-1H-imidazole-5-carboxylate (R06601, EC 3.5.2.17). Catalysed by 5-hydroxyisourate hydrolase: 138159287.
* (S)-Allantoin <=> Allantoate. (S)-Allantoin + H2O <=> Allantoate (R02425, EC 3.5.2.5). Catalysed by allantoinase: 138157833.
* Allantoate <=> (S)-Ureidoglycolate + Urea. Allantoate + H2O <=> (S)-Ureidoglycolate + Urea (R02422, EC 3.5.3.4). Catalysed by allantoicase: ALLC (138143500).
* Ammonia <=> L-Glutamine. ATP + L-Glutamate + Ammonia <=> ADP + Orthophosphate + L-Glutamine (R00253, EC 6.3.1.2). Catalysed by glutamine synthetase: GLUL (138150972).
* 1,3,7-Trimethyluric acid <=> 3,6,8-Trimethylallantoin. 1,3,7-Trimethyluric acid + Oxygen + 2 H2O <=> 3,6,8-Trimethylallantoin + CO2 + Hydrogen peroxide (R07981, EC 1.7.3.3). Catalysed by urate oxidase: 138166099.
* 3'-Phosphoadenylyl sulfate <=> Adenylyl sulfate. 3'-Phosphoadenylyl sulfate + H2O <=> Adenylyl sulfate + Orthophosphate (R00508, EC 3.1.3.7). Catalysed by 3'(2'), 5'-bisphosphate nucleotidase: BPNT1 (138144636); Golgi-resident PAP phosphatase: 138149516, BPNT2 (138170567).
* Sulfite <=> Sulfate. Sulfite + Oxygen + H2O <=> Sulfate + Hydrogen peroxide (R00533, EC 1.8.3.1). Catalysed by sulfite oxidase: SUOX (138154338).
* Hydrogen sulfide <=> S-Sulfanylglutathione. Hydrogen sulfide + Glutathione + Quinone <=> S-Sulfanylglutathione + Hydroquinone (R11929, EC 1.8.5.8). Catalysed by eukaryotic sulfide quinone oxidoreductase: SQOR (138175497).
* S-Sulfanylglutathione <=> Sulfite. S-Sulfanylglutathione + Oxygen + H2O <=> Glutathione + Sulfite (R08678, EC 1.13.11.18). Catalysed by sulfur dioxygenase: ETHE1 (138161879).
* Methanethiol <=> Hydrogen sulfide. Methanethiol + Oxygen + H2O <=> Hydrogen sulfide + Formaldehyde + Hydrogen peroxide (R01851, EC 1.8.3.4). Catalysed by methanethiol oxidase: SELENBP1 (138162672).
* Thiosulfate <=> Sulfite. Thiosulfate + Cyanide ion <=> Sulfite + Thiocyanate (R01931, EC 2.8.1.1). Catalysed by thiosulfate/3-mercaptopyruvate sulfurtransferase: MPST (138156641), TST (138156642).
* Carbamoyl phosphate <=> Ammonia + CO2. 2 ATP + Ammonia + CO2 + H2O <=> 2 ADP + Orthophosphate + Carbamoyl phosphate (R00149, EC 6.3.4.16). Catalysed by carbamoyl-phosphate synthase (ammonia): CPS1 (138151580).
* D-Glucose 1-phosphate <=> UDP-glucose. UTP + D-Glucose 1-phosphate <=> Diphosphate + UDP-glucose (R00289, EC 2.7.7.9). Catalysed by UTP--glucose-1-phosphate uridylyltransferase: UGP2 (138146860).
* UDP-glucose <=> UDP-glucuronate. UDP-glucose + H2O + 2 NAD+ <=> UDP-glucuronate + 2 NADH + 2 H+ (R00286, EC 1.1.1.22). Catalysed by UDPglucose 6-dehydrogenase: UGDH (138146401).
* O-Phospho-L-serine <=> L-Serine. O-Phospho-L-serine + H2O <=> L-Serine + Orthophosphate (R00582, EC 3.1.3.3). Catalysed by phosphoserine phosphatase: PSPH (138162410).
* Ethanol <=> Acetaldehyde. Ethanol + NAD+ <=> Acetaldehyde + NADH + H+ (R00754, EC 1.1.1.1). Catalysed by S-(hydroxymethyl)glutathione dehydrogenase / alcohol dehydrogenase: 138165868.
* D-Fructose <=> D-Fructose 1-phosphate. ATP + D-Fructose <=> ADP + D-Fructose 1-phosphate (R00866, EC 2.7.1.3). Catalysed by ketohexokinase: KHK (138149129).
* D-Fructose 1-phosphate <=> Glycerone phosphate. D-Fructose 1-phosphate <=> Glycerone phosphate + D-Glyceraldehyde (R02568, EC 4.1.2.13). Catalysed by fructose-bisphosphate aldolase, class I: ALDOA, ALDOC, ALDOB.
* alpha-D-Glucose <=> beta-D-Glucose (R01602, EC 5.1.3.3). Catalysed by aldose 1-epimerase: GALM (138177417).
* D-Glucono-1,5-lactone <=> D-Gluconic acid. D-Glucono-1,5-lactone + H2O <=> D-Gluconic acid (R01519, EC 3.1.1.17). Catalysed by gluconolactonase: 138149708, RGN (138149716).
* beta-D-Glucose <=> beta-D-Glucose 6-phosphate. ATP + beta-D-Glucose <=> ADP + beta-D-Glucose 6-phosphate (R01600, EC 2.7.1.1, 2.7.1.2). Catalysed by hexokinase: HK1 (138148651), 138148653, HK2 (138152146), HK3 (138153392); glucokinase: GCK (138149245).
* beta-D-Glucose <=> beta-D-Glucose 6-phosphate. beta-D-Glucose + ADP <=> beta-D-Glucose 6-phosphate + AMP (R09086, EC 2.7.1.147). Catalysed by ADP-dependent glucokinase: ADPGK (138148528).
* alpha-D-Glucose <=> alpha-D-Glucose 6-phosphate. ATP + alpha-D-Glucose <=> ADP + alpha-D-Glucose 6-phosphate (R01786, EC 2.7.1.1, 2.7.1.2). Catalysed by hexokinase: HK1, 138148653, HK2, HK3; glucokinase: GCK.
* alpha-D-Glucose <=> alpha-D-Glucose 6-phosphate. alpha-D-Glucose + ADP <=> alpha-D-Glucose 6-phosphate + AMP (R09085, EC 2.7.1.147). Catalysed by ADP-dependent glucokinase: ADPGK.
* D-Glucose 1-phosphate <=> alpha-D-Glucose 6-phosphate (R00959, EC 5.4.2.2). Catalysed by phosphoglucomutase / phosphopentomutase: PGM2 (138146626).
* Butanoyl-CoA <=> Crotonoyl-CoA. Butanoyl-CoA + FAD <=> FADH2 + Crotonoyl-CoA (R01175, EC 1.3.8.1). Catalysed by butyryl-CoA dehydrogenase: ACADS (138156509).
* Benzoyl phosphate <=> Benzoate. Benzoyl phosphate + H2O <=> Benzoate + Orthophosphate (R01421, EC 3.6.1.7). Catalysed by acylphosphatase: ACYP2 (138148836), ACYP1 (138164430).
* Pyridoxal <=> 4-Pyridoxate. Pyridoxal + Oxygen + H2O <=> 4-Pyridoxate + Hydrogen peroxide (R01709, EC 1.2.3.1). Catalysed by aldehyde oxidase: 138146721, 138147572.
* Pyridoxamine <=> Pyridoxal. Pyridoxamine + H2O + Oxygen <=> Pyridoxal + Ammonia + Hydrogen peroxide (R01710, EC 1.4.3.5). Catalysed by pyridoxamine 5'-phosphate oxidase: PNPO (138143119).
* Pyridoxine <=> Pyridoxal. Pyridoxine + Oxygen <=> Pyridoxal + Hydrogen peroxide (R01711, EC 1.4.3.5). Catalysed by pyridoxamine 5'-phosphate oxidase: PNPO.
* (S)-Lactate <=> Pyruvate. (S)-Lactate + NAD+ <=> Pyruvate + NADH + H+ (R00703, EC 1.1.1.27). Catalysed by L-lactate dehydrogenase: LDHA (138149824), 138170532, 138175774.
* epsilon-Caprolactone <=> 6-Hydroxyhexanoic acid. epsilon-Caprolactone + H2O <=> 6-Hydroxyhexanoic acid (R03751, EC 3.1.1.17). Catalysed by gluconolactonase: 138149708, RGN.
* 3-Hydroxy-3-(4-methylpent-3-en-1-yl)glutaryl-CoA <=> 7-Methyl-3-oxo-6-octenoyl-CoA. 3-Hydroxy-3-(4-methylpent-3-en-1-yl)glutaryl-CoA <=> 7-Methyl-3-oxo-6-octenoyl-CoA + Acetate (R08090, EC 4.1.3.4). Catalysed by hydroxymethylglutaryl-CoA lyase: HMGCLL1 (138148148), HMGCL (138154452).
* 3-Hydroxy-5-methylhex-4-enoyl-CoA <=> 5-Methyl-3-oxo-4-hexenoyl-CoA. 3-Hydroxy-5-methylhex-4-enoyl-CoA + NAD+ <=> 5-Methyl-3-oxo-4-hexenoyl-CoA + NADH + H+ (R08094, EC 1.1.1.35). Catalysed by 3-hydroxyacyl-CoA dehydrogenase: HADH.
* O-Phospho-L-serine <=> 3-Phosphonooxypyruvate. O-Phospho-L-serine + 2-Oxoglutarate <=> 3-Phosphonooxypyruvate + L-Glutamate (R04173, EC 2.6.1.52). Catalysed by phosphoserine aminotransferase: PSAT1 (138175152).
* Protoanemonin <=> cis-Acetylacrylate. Protoanemonin + H2O <=> cis-Acetylacrylate (R05510, EC 3.1.1.45). Catalysed by carboxymethylenebutenolidase: CMBL (138152982).
* cis-4-Carboxymethylenebut-2-en-4-olide <=> 2-Maleylacetate. cis-4-Carboxymethylenebut-2-en-4-olide + H2O <=> 2-Maleylacetate (R03893, EC 3.1.1.45). Catalysed by carboxymethylenebutenolidase: CMBL.
* Chloroacetaldehyde <=> Chloroacetic acid. Chloroacetaldehyde + NAD+ + H2O <=> Chloroacetic acid + NADH + H+ (R05286, EC 1.2.1.3). Catalysed by aldehyde dehydrogenase (NAD+): ALDH2, ALDH1B1, ALDH3A2, ALDH16A1.
* trans-3-Chloro-2-propene-1-ol <=> trans-3-Chloroallyl aldehyde. trans-3-Chloro-2-propene-1-ol + NAD+ <=> trans-3-Chloroallyl aldehyde + NADH + H+ (R05233, EC 1.1.1.1). Catalysed by S-(hydroxymethyl)glutathione dehydrogenase / alcohol dehydrogenase: 138165868.
* trans-3-Chloroallyl aldehyde <=> trans-3-Chloroacrylic acid. trans-3-Chloroallyl aldehyde + H2O <=> trans-3-Chloroacrylic acid + 2 H+ (R05237, EC 1.2.1.3). Catalysed by aldehyde dehydrogenase (NAD+): ALDH2, ALDH1B1, ALDH3A2, ALDH16A1.
* cis-3-Chloro-2-propene-1-ol <=> cis-3-Chloroallyl aldehyde. cis-3-Chloro-2-propene-1-ol + NAD+ <=> cis-3-Chloroallyl aldehyde + NADH + H+ (R05234, EC 1.1.1.1). Catalysed by S-(hydroxymethyl)glutathione dehydrogenase / alcohol dehydrogenase: 138165868.
* cis-3-Chloroallyl aldehyde <=> cis-3-Chloroacrylic acid. cis-3-Chloroallyl aldehyde + H2O <=> cis-3-Chloroacrylic acid + 2 H+ (R05238, EC 1.2.1.3). Catalysed by aldehyde dehydrogenase (NAD+): ALDH2, ALDH1B1, ALDH3A2, ALDH16A1.
* Phenylacetaldehyde <=> Phenylacetic acid. Phenylacetaldehyde + NAD+ + H2O <=> Phenylacetic acid + NADH + H+ (R02536, EC 1.2.1.5). Catalysed by aldehyde dehydrogenase (NAD(P)+): 138144929, ALDH3B1.
* Phenylacetaldehyde <=> Phenylacetic acid. Phenylacetaldehyde + NADP+ + H2O <=> Phenylacetic acid + NADPH + H+ (R02537, EC 1.2.1.5). Catalysed by aldehyde dehydrogenase (NAD(P)+): 138144929, ALDH3B1.
* cis-2-Chloro-4-carboxymethylenebut-2-en-1,4-olide <=> 2-Chloromaleylacetate. cis-2-Chloro-4-carboxymethylenebut-2-en-1,4-olide + H2O <=> 2-Chloromaleylacetate (R05511, EC 3.1.1.45). Catalysed by carboxymethylenebutenolidase: CMBL.
* trans-4-Carboxymethylenebut-2-en-4-olide <=> 2-Maleylacetate. trans-4-Carboxymethylenebut-2-en-4-olide + H2O <=> 2-Maleylacetate (R06838, EC 3.1.1.45). Catalysed by carboxymethylenebutenolidase: CMBL.
* 2,5-Dichloro-carboxymethylenebut-2-en-4-olide <=> 2,5-Dichloro-4-oxohex-2-enedioate. 2,5-Dichloro-carboxymethylenebut-2-en-4-olide + H2O <=> 2,5-Dichloro-4-oxohex-2-enedioate (R06835, EC 3.1.1.45). Catalysed by carboxymethylenebutenolidase: CMBL.
* 1-Hydroxymethylnaphthalene <=> 1-Naphthaldehyde. 1-Hydroxymethylnaphthalene + NAD+ <=> 1-Naphthaldehyde + NADH + H+ (R06917, EC 1.1.1.1). Catalysed by S-(hydroxymethyl)glutathione dehydrogenase / alcohol dehydrogenase: 138165868.
* (2-Naphthyl)methanol <=> 2-Naphthaldehyde. (2-Naphthyl)methanol + NAD+ <=> 2-Naphthaldehyde + NADH + H+ (R06927, EC 1.1.1.1). Catalysed by S-(hydroxymethyl)glutathione dehydrogenase / alcohol dehydrogenase: 138165868.
* 2,4-Diamino-6-nitrotoluene <=> 4-Acetamido-2-amino-6-nitrotoluene. 2,4-Diamino-6-nitrotoluene + Acetyl-CoA <=> 4-Acetamido-2-amino-6-nitrotoluene + CoA (R08036, EC 2.3.1.5). Catalysed by arylamine N-acetyltransferase: 138149217.
* Citronellyl-CoA <=> Geranoyl-CoA. Citronellyl-CoA + Acceptor <=> Geranoyl-CoA + Reduced acceptor (R08089, EC 1.3.99.-). Catalysed by citronellyl-CoA dehydrogenase: 138158535.
* 5-Fluoromuconolactone <=> 2-Maleylacetate. 5-Fluoromuconolactone + H2O <=> 2-Maleylacetate + Hydrofluoric acid (R08120, EC 3.1.1.45). Catalysed by carboxymethylenebutenolidase: CMBL.
* 4-Fluoromuconolactone <=> 2-Maleylacetate. 4-Fluoromuconolactone + H2O <=> 2-Maleylacetate + Hydrofluoric acid (R08121, EC 3.1.1.45). Catalysed by carboxymethylenebutenolidase: CMBL.
* L-Fucose <=> L-Fucono-1,5-lactone. L-Fucose + NAD+ <=> L-Fucono-1,5-lactone + NADH + H+ (R08926, EC 1.1.1.122). Catalysed by D-threo-aldose 1-dehydrogenase: HSD17B14 (138173364).
* L-Fuconate <=> 2-Dehydro-3-deoxy-L-fuconate. L-Fuconate <=> 2-Dehydro-3-deoxy-L-fuconate + H2O (R03688, EC 4.2.1.68). Catalysed by L-fuconate dehydratase: ENOSF1 (138170420).
* 2,3,5-Trichlorodienelactone <=> 2,3,5-Trichloromaleylacetate. 2,3,5-Trichlorodienelactone + H2O <=> 2,3,5-Trichloromaleylacetate (R09136, EC 3.1.1.45). Catalysed by carboxymethylenebutenolidase: CMBL.
* 3-Chloro-2-methyldienelactone <=> 3-Chloro-2-methylmaleylacetate. 3-Chloro-2-methyldienelactone + H2O <=> 3-Chloro-2-methylmaleylacetate (R09220, EC 3.1.1.45). Catalysed by carboxymethylenebutenolidase: CMBL.
* 2-Chloro-5-methyl-cis-dienelactone <=> 2-Chloro-5-methylmaleylacetate. 2-Chloro-5-methyl-cis-dienelactone + H2O <=> 2-Chloro-5-methylmaleylacetate (R09222, EC 3.1.1.45). Catalysed by carboxymethylenebutenolidase: CMBL.

Other genes on the map
* FUOM (138148712): L-fucose mutarotase [K02431; EC 5.1.3.29]
* PDHX (138163827): dihydrolipoamide dehydrogenase-binding protein of pyruvate dehydrogenase complex [K13997]

This pathway is Microbial metabolism in diverse environments - Petaurus breviceps papuanus (sugar glider).
KEGG pathway pbrv01120

Modules complete in this genome
* Pentose phosphate pathway, oxidative phase, glucose-6P => ribulose-5P (M00006)
* Pentose phosphate pathway, non-oxidative phase, fructose-6P => ribose-5P (M00007)
